A KEGG organism pathway
Organism: Bifidobacterium breve UCC2003 (Prokaryotes > Bacteria > Actinomycetota > Bifidobacterium)
Genes are placed on KEGG's reference pathway by orthology. The organism may not use every step.

Reaction sequence 1:
1) beta-D-Glucose 6-phosphate => D-Glucono-1,5-lactone 6-phosphate. beta-D-Glucose 6-phosphate + NADP+ <=> D-Glucono-1,5-lactone 6-phosphate + NADPH + H+ (R02736, EC 1.1.1.363, 1.1.1.49). Catalysed by glucose-6-phosphate 1-dehydrogenase: zwf (Bbr_0235). Alternatively: beta-D-Glucose 6-phosphate + NAD+ <=> D-Glucono-1,5-lactone 6-phosphate + NADH + H+ (R10907, EC 1.1.1.363). Catalysed by glucose-6-phosphate 1-dehydrogenase: zwf.
2) D-Glucono-1,5-lactone 6-phosphate => 6-Phospho-D-gluconate. D-Glucono-1,5-lactone 6-phosphate + H2O <=> 6-Phospho-D-gluconate (R02035, EC 3.1.1.31). Catalysed by 6-phosphogluconolactonase: pgl (Bbr_0233); 6-phosphogluconolactonase: Bbr_0194.
3) 6-Phospho-D-gluconate => D-Ribulose 5-phosphate. 6-Phospho-D-gluconate + NADP+ <=> D-Ribulose 5-phosphate + CO2 + NADPH + H+ (R01528, EC 1.1.1.44). Catalysed by 6-phosphogluconate dehydrogenase: gnt (Bbr_0232). Alternatively: 6-Phospho-D-gluconate + NAD+ <=> D-Ribulose 5-phosphate + CO2 + NADH + H+ (R10221, EC 1.1.1.343). Catalysed by 6-phosphogluconate dehydrogenase: gnt.
4) D-Ribulose 5-phosphate <=> D-Xylulose 5-phosphate (R01529, EC 5.1.3.1). Catalysed by ribulose-phosphate 3-epimerase: rpe1 (Bbr_1041).
5) From the product of step 3: D-Ribulose 5-phosphate <=> D-Ribose 5-phosphate. D-Ribose 5-phosphate <=> D-Ribulose 5-phosphate (R01056, EC 5.3.1.6). Catalysed by ribose 5-phosphate isomerase A: rpi (Bbr_1600).
6) D-Ribose 5-phosphate + D-Xylulose 5-phosphate <=> Sedoheptulose 7-phosphate + D-Glyceraldehyde 3-phosphate. Sedoheptulose 7-phosphate + D-Glyceraldehyde 3-phosphate <=> D-Ribose 5-phosphate + D-Xylulose 5-phosphate (R01641, EC 2.2.1.1). Catalysed by transketolase: tkt (Bbr_1003).
7) Sedoheptulose 7-phosphate + D-Glyceraldehyde 3-phosphate <=> D-Erythrose 4-phosphate + D-Fructose 6-phosphate (R08575, EC 2.2.1.2). Catalysed by transaldolase: tal (Bbr_1002).
8) D-Erythrose 4-phosphate + D-Xylulose 5-phosphate <=> D-Fructose 6-phosphate + D-Glyceraldehyde 3-phosphate. D-Fructose 6-phosphate + D-Glyceraldehyde 3-phosphate <=> D-Erythrose 4-phosphate + D-Xylulose 5-phosphate (R01067, EC 2.2.1.1). Catalysed by transketolase: tkt.
9) D-Fructose 6-phosphate <=> alpha-D-Glucose 6-phosphate. alpha-D-Glucose 6-phosphate <=> D-Fructose 6-phosphate (R13199, EC 5.3.1.9). Catalysed by glucose-6-phosphate isomerase: gpi (Bbr_0405).
10) alpha-D-Glucose 6-phosphate <=> beta-D-Glucose 6-phosphate (R02739, EC 5.3.1.9). Catalysed by glucose-6-phosphate isomerase: gpi.

Reaction sequence 2:
1) Glycerone phosphate <=> D-Glyceraldehyde 3-phosphate. D-Glyceraldehyde 3-phosphate <=> Glycerone phosphate (R01015, EC 5.3.1.1). Catalysed by triosephosphate isomerase (TIM): tpi (Bbr_0995).
2) D-Glyceraldehyde 3-phosphate <=> 3-Phospho-D-glyceroyl phosphate. D-Glyceraldehyde 3-phosphate + Orthophosphate + NAD+ <=> 3-Phospho-D-glyceroyl phosphate + NADH + H+ (R01061, EC 1.2.1.12). Catalysed by glyceraldehyde 3-phosphate dehydrogenase (phosphorylating): gap (Bbr_1233).
3) 3-Phospho-D-glyceroyl phosphate <=> 3-Phospho-D-glycerate. ATP + 3-Phospho-D-glycerate <=> ADP + 3-Phospho-D-glyceroyl phosphate (R01512, EC 2.7.2.3). Catalysed by phosphoglycerate kinase: pgk (Bbr_0994).
4) 3-Phospho-D-glycerate <=> 2-Phospho-D-glycerate. 2-Phospho-D-glycerate <=> 3-Phospho-D-glycerate (R01518, EC 5.4.2.11). Catalysed by 2,3-bisphosphoglycerate-dependent phosphoglycerate mutase: Bbr_1133, gpm2 (Bbr_1574).
5) 2-Phospho-D-glycerate <=> Phosphoenolpyruvate. 2-Phospho-D-glycerate <=> Phosphoenolpyruvate + H2O (R00658, EC 4.2.1.11). Catalysed by enolase 1/2/3: eno (Bbr_0725).
6) Phosphoenolpyruvate => Pyruvate. ATP + Pyruvate <=> ADP + Phosphoenolpyruvate (R00200, EC 2.7.1.40). Catalysed by pyruvate kinase: pyk (Bbr_0757).

Reaction sequence 3:
1) 3-Phospho-D-glycerate => 3-Phosphonooxypyruvate. 3-Phospho-D-glycerate + NAD+ <=> 3-Phosphonooxypyruvate + NADH + H+ (R01513, EC 1.1.1.95). Catalysed by D-3-phosphoglycerate dehydrogenase / 2-oxoglutarate reductase: serA1 (Bbr_1268).
2) 3-Phosphonooxypyruvate => O-Phospho-L-serine. O-Phospho-L-serine + 2-Oxoglutarate <=> 3-Phosphonooxypyruvate + L-Glutamate (R04173, EC 2.6.1.52). Catalysed by phosphoserine aminotransferase: serC (Bbr_1570).
3) O-Phospho-L-serine => L-Serine. O-Phospho-L-serine + H2O <=> L-Serine + Orthophosphate (R00582, EC 3.1.3.3). Catalysed by phosphoserine phosphatase: serB1 (Bbr_1393), serB2 (Bbr_1517).

Reaction sequence 4:
1) Oxaloacetate + Acetyl-CoA <=> Citrate. Citrate + CoA <=> Acetyl-CoA + H2O + Oxaloacetate (R00351, EC 2.3.3.1). Catalysed by citrate synthase: gltA (Bbr_1462).
2) Citrate => Isocitrate. Citrate <=> cis-Aconitate + H2O (R01325, EC 4.2.1.3). Catalysed by aconitate hydratase: acn (Bbr_1195). Then: Isocitrate <=> cis-Aconitate + H2O (R01900, EC 4.2.1.3). Catalysed by aconitate hydratase: acn. Alternatively: Citrate <=> Isocitrate (R01324, EC 4.2.1.3). Catalysed by aconitate hydratase: acn.
3) Isocitrate => 2-Oxoglutarate. Isocitrate + NADP+ <=> Oxalosuccinate + NADPH + H+ (R01899, EC 1.1.1.42). Catalysed by isocitrate dehydrogenase: icdA (Bbr_1110). Then: Oxalosuccinate <=> 2-Oxoglutarate + CO2 (R00268, EC 1.1.1.42). Catalysed by isocitrate dehydrogenase: icdA. Alternatively: Isocitrate + NADP+ <=> 2-Oxoglutarate + CO2 + NADPH + H+ (R00267, EC 1.1.1.42). Catalysed by isocitrate dehydrogenase: icdA.

Reaction sequence 5:
1) Acetyl-CoA <=> Acetyl phosphate. Acetyl-CoA + Orthophosphate <=> CoA + Acetyl phosphate (R00230, EC 2.3.1.8). Catalysed by phosphate acetyltransferase: pta (Bbr_0772).
2) Acetyl phosphate <=> Acetate. ATP + Acetate <=> ADP + Acetyl phosphate (R00315, EC 2.7.2.1). Catalysed by acetate kinase: ack (Bbr_0771).

Reaction sequence 6 (genes listed for only part of it):
1) alpha-D-Glucose => alpha-D-Glucose 6-phosphate. ATP + alpha-D-Glucose <=> ADP + alpha-D-Glucose 6-phosphate (R01786, EC 2.7.1.2). Catalysed by glucokinase: Bbr_0161, Bbr_0848, Bbr_1250, glk (Bbr_1488). Alternatively: Polyphosphate + alpha-D-Glucose <=> Polyphosphate + alpha-D-Glucose 6-phosphate (R02189, EC 2.7.1.63). Catalysed by polyphosphate glucokinase: Bbr_1325.
2) alpha-D-Glucose 6-phosphate <=> D-Fructose 6-phosphate. Reaction R13199 (gpi), as in step 9 of reaction sequence 1.
3) D-Fructose 6-phosphate => D-Fructose 1,6-bisphosphate. Reaction R00756 or R05805. No gene is listed for this step.
4) D-Fructose 1,6-bisphosphate <=> Glycerone phosphate + D-Glyceraldehyde 3-phosphate (R01068, EC 4.1.2.13). Catalysed by fructose-bisphosphate aldolase, class II: fba (Bbr_0094).
5) Glycerone phosphate <=> D-Glyceraldehyde 3-phosphate. Reaction R01015 (tpi), as in step 1 of reaction sequence 2.
6) D-Glyceraldehyde 3-phosphate <=> 3-Phospho-D-glyceroyl phosphate. Reaction R01061 (gap), as in step 2 of reaction sequence 2.
7) 3-Phospho-D-glyceroyl phosphate <=> 3-Phospho-D-glycerate. Reaction R01512 (pgk), as in step 3 of reaction sequence 2.
8) 3-Phospho-D-glycerate <=> 2-Phospho-D-glycerate. Reaction R01518 (Bbr_1133, gpm2), as in step 4 of reaction sequence 2.
9) 2-Phospho-D-glycerate <=> Phosphoenolpyruvate. Reaction R00658 (eno), as in step 5 of reaction sequence 2.
10) Phosphoenolpyruvate => Pyruvate. Reaction R00200 (pyk), as in step 6 of reaction sequence 2.

Further reactions:
Acetyl-CoA => Malonyl-CoA. ATP + Acetyl-CoA + HCO3- <=> ADP + Orthophosphate + Malonyl-CoA (R00742, EC 6.4.1.2). Catalysed by acetyl-CoA/propionyl-CoA/long-chain acyl-CoA carboxylase, biotin carboxylase, biotin carboxyl carrier protein: accC (Bbr_1721).
Propanoyl-CoA => (S)-Methylmalonyl-CoA. ATP + Propanoyl-CoA + HCO3- <=> ADP + Orthophosphate + (S)-Methylmalonyl-CoA (R01859, EC 6.4.1.3). Catalysed by propionyl-CoA carboxylase beta subunit: accD (Bbr_1720); acetyl-CoA/propionyl-CoA/long-chain acyl-CoA carboxylase, biotin carboxylase, biotin carboxyl carrier protein: accC.
Succinate <=> Fumarate. Quinone + Succinate <=> Hydroquinone + Fumarate (R02164, EC 1.3.5.1). Catalysed by succinate dehydrogenase flavoprotein subunit: sdhA (Bbr_0802); succinate dehydrogenase iron-sulfur subunit: sdhB (Bbr_0801).
Phosphoenolpyruvate => Oxaloacetate. Orthophosphate + Oxaloacetate <=> H2O + Phosphoenolpyruvate + CO2 (R00345, EC 4.1.1.31). Catalysed by phosphoenolpyruvate carboxylase: ppc (Bbr_0052).
Succinate <=> Succinyl-CoA. ATP + Succinate + CoA <=> ADP + Orthophosphate + Succinyl-CoA (R00405, EC 6.2.1.5). Catalysed by succinyl-CoA synthetase alpha subunit: sucD (Bbr_1018); succinyl-CoA synthetase beta subunit: sucC (Bbr_1017).
D-Erythrose 4-phosphate + Glycerone phosphate => Sedoheptulose 1,7-bisphosphate. Sedoheptulose 1,7-bisphosphate <=> Glycerone phosphate + D-Erythrose 4-phosphate (R01829, EC 4.1.2.13). Catalysed by fructose-bisphosphate aldolase, class II: fba.
Glycine => Ammonia. Glycine + Tetrahydrofolate + NAD+ <=> 5,10-Methylenetetrahydrofolate + Ammonia + CO2 + NADH + H+ (R01221, EC 1.4.1.27). Catalysed by dihydrolipoyl dehydrogenase: pdhD (Bbr_0672); glycine cleavage system H protein: gcvH (Bbr_0481).
Formate + Tetrahydrofolate => 10-Formyltetrahydrofolate. Tetrahydrofolate + Formate + ATP <=> ADP + Orthophosphate + 10-Formyltetrahydrofolate (R00943, EC 6.3.4.3). Catalysed by formate--tetrahydrofolate ligase: fhs (Bbr_0188).
10-Formyltetrahydrofolate => 5,10-Methenyltetrahydrofolate. 5,10-Methenyltetrahydrofolate + H2O <=> 10-Formyltetrahydrofolate + H+ (R01655, EC 3.5.4.9). Catalysed by methylenetetrahydrofolate dehydrogenase (NADP+) / methenyltetrahydrofolate cyclohydrolase: folD (Bbr_0752).
5,10-Methenyltetrahydrofolate => 5,10-Methylenetetrahydrofolate. 5,10-Methylenetetrahydrofolate + NADP+ <=> 5,10-Methenyltetrahydrofolate + NADPH (R01220, EC 1.5.1.5). Catalysed by methylenetetrahydrofolate dehydrogenase (NADP+) / methenyltetrahydrofolate cyclohydrolase: folD.
5,10-Methylenetetrahydrofolate => 5-Methyltetrahydrofolate. 5-Methyltetrahydrofolate + NAD+ <=> 5,10-Methylenetetrahydrofolate + NADH + H+ (R07168, EC 1.5.1.54). Catalysed by methylenetetrahydrofolate reductase (NADH): metF (Bbr_0970).
Dihydrolipoylprotein => Lipoylprotein. Dihydrolipoylprotein + NAD+ <=> Lipoylprotein + NADH + H+ (R03815, EC 1.8.1.4). Catalysed by dihydrolipoyl dehydrogenase: pdhD.
D-Ribose 5-phosphate <=> 5-Phospho-alpha-D-ribose 1-diphosphate. ATP + D-Ribose 5-phosphate <=> AMP + 5-Phospho-alpha-D-ribose 1-diphosphate (R01049, EC 2.7.6.1). Catalysed by ribose-phosphate pyrophosphokinase: prsA (Bbr_0773).
(Z)-But-2-ene-1,2,3-tricarboxylate <=> (2S,3R)-3-Hydroxybutane-1,2,3-tricarboxylate. (2S,3R)-3-Hydroxybutane-1,2,3-tricarboxylate <=> (Z)-But-2-ene-1,2,3-tricarboxylate + H2O (R04425, EC 4.2.1.99). Catalysed by aconitate hydratase A / 2-methylisocitrate dehydratase: acn.
Pyruvate => Acetyl-CoA. Pyruvate + CoA + NAD+ <=> Acetyl-CoA + CO2 + NADH + H+ (R00209, EC 1.2.1.104). Catalysed by dihydrolipoyl dehydrogenase: pdhD.
2-Oxoglutarate => Succinyl-CoA. 2-Oxoglutarate + CoA + NAD+ <=> Succinyl-CoA + CO2 + NADH + H+ (R08549, EC 1.2.1.105). Catalysed by dihydrolipoyl dehydrogenase: pdhD.
alpha-D-Glucose 6-phosphate <=> beta-D-Fructose 6-phosphate (R02740, EC 5.3.1.9). Catalysed by glucose-6-phosphate isomerase: gpi.
L-Serine => Ammonia + Pyruvate. L-Serine <=> Pyruvate + Ammonia (R00220, EC 4.3.1.17, 4.3.1.19). Catalysed by L-serine dehydratase: sdaA (Bbr_0730); threonine dehydratase: tdcB (Bbr_1854).

This pathway is Carbon metabolism - Bifidobacterium breve UCC2003.
KEGG pathway bbru01200
Class: Pathway map

Carbon metabolism is the most basic aspect of life. This map presents an overall view of central carbon metabolism, where the number of carbons is shown for each compound denoted by a circle, excluding a cofactor (CoA, CoM, THF, or THMPT) that is replaced by an asterisk. The map contains carbon utilization pathways of glycolysis (map00010), pentose phosphate pathway (map00030), and citrate cycle (map00020), and six known carbon fixation pathways (map00710 and map00720) as well as some pathways of methane metabolism (map00680). The six carbon fixation pathways are: (1) reductive pentose phosphate cycle (Calvin cycle) in plants and cyanobacteria that perform oxygenic photosynthesis, (2) reductive citrate cycle in photosynthetic green sulfur bacteria and some chemolithoautotrophs, (3) 3-hydroxypropionate bi-cycle in photosynthetic green nonsulfur bacteria, two variants of 4-hydroxybutyrate pathways in Crenarchaeota called (4) hydroxypropionate-hydroxybutyrate cycle and (5) dicarboxylate-hydroxybutyrate cycle, and (6) reductive acetyl-CoA pathway in methanogenic bacteria.

Modules complete in this genome:
Serine biosynthesis, glycerate-3P => serine (M00020)
Citrate cycle, first carbon oxidation, oxaloacetate => 2-oxoglutarate (M00010)
Glycolysis, core module involving three-carbon compounds (M00002)
Pentose phosphate pathway (Pentose phosphate cycle) (M00004)
PRPP biosynthesis, ribose-5P => PRPP (M00005)
Pentose phosphate pathway, oxidative phase, glucose-6P => ribulose-5P (M00006)
Pentose phosphate pathway, non-oxidative phase, fructose-6P => ribose-5P (M00007)
Phosphate acetyltransferase-acetate kinase pathway, acetyl-CoA => acetate (M00579)
